Tetrahydrobiopterin metabolism in Helicobacter pylori GAM101Biv
Subsystem of AGORA2 Helicobacter pylori GAM101Biv, a genome-scale metabolic model of Helicobacter pylori GAM101Biv, version 2.01. It holds 3 reactions and 2 genes.
Reactions are grouped by the subsystem they have in other AGORA2 strains.

1. 6, 7-Dihydropteridine Reductase (DHPR), EC 1.5.1.34
   6,7-dihydrobiopterin + H+ + NADH => NAD+ + 5,6,7,8-tetrahydrobiopterin  (cytoplasm)
   Genes: HMPREF1392_RS06945
   MetaNetX MNXR97436

2. GTP Cyclohydrolase I (GTPCI), EC 3.5.4.16
   GTP + H2O => 7,8-dihydroneopterin 3-triphosphate(4-) + Formate + H+  (cytoplasm)
   Genes: 1159020.3.433_1.peg
   Rhea 17476; KEGG R00424; MetaNetX MNXR100453

3. NADPH:6, 7-Dihydropteridine Oxidoreductase Ec:1.5.1.34 (r0398)
   6,7-dihydrobiopterin + H+ + NADPH => NADP+ + 5,6,7,8-tetrahydrobiopterin  (cytoplasm)
   Genes: HMPREF1392_RS06945
   MetaNetX MNXR105334